One subsystem of Model Exported from COBRA Toolbox (emilpaulitz/PCM), a genome-scale metabolic model of an organism or community that the file does not name: 3 reactions and 2 genes.

1. ATP:GMP phosphotransferase, EC 2.7.4.8
   Adenosine 5-triphosphate + GMP <-> Adenosine 5-diphosphate + Guanosine diphosphate + 2 H+, proton  (chloroplast)
   Note: Imported from aragem model, gpr from Uniprot

2. IMP:NAD+ oxidoreductase, EC 1.1.1.205
   H2O, water + Nicotinamide adenine dinucleotide + H+, proton + Inosine 5-Monophosphate <-> Nicotinamide adenine dinucleotide - reduced + Xanthosine 5'-phosphate  (chloroplast)
   Note: Evidence and GPR from Uniprot or BRENDA

3. ATP:GDP phosphotransferase, EC 2.7.4.6
   Adenosine 5-triphosphate + Guanosine diphosphate -> Adenosine 5-diphosphate + Guanosine triphosphate  (chloroplast)
   Genes: Lj4g3v1389120.1 or Lj4g3v3003910.1

Genes: Lj4g3v1389120.1, Lj4g3v3003910.1

Subsystem: MetaCyc:guanosine ribonucleotides de novo biosynthesis